One subsystem of AGORA2 Escherichia coli KTE5, a genome-scale metabolic model of Escherichia coli KTE5, version 2.01: 3 reactions and 2 genes.

- 3-Hydroxy-OPC4-CoA + NAD+ <-> 3-Oxo-OPC4-CoA + H+ + NADH in the cytosol. 3-Hydroxy-OPC4-CoA :NAD+ Oxidoreductase, encoded by WCE_RS04540 or WCE_RS12910.
- 3-Hydroxy-OPC6-CoA + NAD+ <-> 3-Oxo-OPC6-CoA + H+ + NADH in the cytosol. 3-Hydroxy-OPC6-CoA:NAD+ Oxidoreductase, encoded by WCE_RS12910 or WCE_RS04540.
- 3-Hydroxy-OPC8-CoA + NAD+ <-> 3-Oxo-OPC8-CoA + H+ + NADH in the cytosol. 3-Hydroxy-OPC8-CoA:NAD+ Oxidoreductase, encoded by WCE_RS12910 or WCE_RS04540.

Subsystem: Fatty acid biosynthesis